filtered-Reactions.tbl (DriesClose/Validation-PaRMMoSaHN): ceramide and sphingolipid recycling and degradation (yeast)
Organism: an organism or community that the file does not name
57 reactions and 1 gene.

1. 2,5-dioxopentanoate:NADP+ 5-oxidoreductase (rxn00196_c0), EC 1.2.1.3, 1.1.1.70
   H2O + NADP + 2,5-Dioxopentanoate <=> 2 H+ + 2-Oxoglutarate + NADPH  (cytosol)
   Genes: HFBJIN_10130
   KEGG R00264; MetaNetX MNXR106443

2. Acetaldehyde:NAD+ oxidoreductase (rxn00506_c0), EC 1.2.1.3, 1.1.1.70
   H2O + NAD + Acetaldehyde => 2 H+ + NADH + Acetate  (cytosol)
   Genes: HFBJIN_10130
   KEGG R00710; MetaNetX MNXR95749

3. 3-aminopropanal:NAD+ oxidoreductase (rxn00653_c0), EC 1.2.1.3, 1.1.1.70
   2 H+ + NADH + beta-Alanine <=> H2O + NAD + 3-Aminopropanal  (cytosol)
   Genes: HFBJIN_10130
   KEGG R00904; MetaNetX MNXR95748

4. Butanoate:CoA ligase (AMP-forming) (rxn00873_c0), EC 6.2.1.3
   ATP + CoA + Butyrate => PPi + H+ + AMP + Butyryl-CoA  (cytosol)
   KEGG R01176; MetaNetX MNXR106852

5. Palmitate:CoA ligase (AMP-forming) (rxn00947_c0), EC 6.2.1.3
   ATP + CoA + Palmitate => PPi + H+ + AMP + Palmitoyl-CoA  (cytosol)
   KEGG R01280; MetaNetX MNXR99153

6. D-Glyceraldehyde:NAD+ oxidoreductase (rxn01286_c0), EC 1.2.1.3, 1.1.1.70
   H2O + NAD + D-Glyceraldehyde => 2 H+ + NADH + Glycerate  (cytosol)
   Genes: HFBJIN_10130
   KEGG R01752; MetaNetX MNXR100310

7. 4-Aminobutyraldehyde:NAD+ oxidoreductase (rxn01459_c0), EC 1.2.1.3, 1.1.1.70
   H2O + NADP + 4-Aminobutanal => 2 H+ + NADPH + GABA  (cytosol)
   Genes: HFBJIN_10130
   KEGG R01986; MetaNetX MNXR94991

8. 4-aminobutanal:NAD+ 1-oxidoreductase (rxn01851_c0), EC 1.2.1.3, 1.1.1.70
   H2O + NAD + 4-Aminobutanal => 2 H+ + NADH + GABA  (cytosol)
   Genes: HFBJIN_10130
   KEGG R02549; MetaNetX MNXR95191

9. Indole-3-acetaldehyde:NAD+ oxidoreductase (rxn01937_c0), EC 1.2.1.3, 1.1.1.70
   H2O + NAD + Indoleacetaldehyde <=> 2 H+ + NADH + Indoleacetate  (cytosol)
   Genes: HFBJIN_10130
   KEGG R02678; MetaNetX MNXR95744

10. 2-Propyn-1-al:NAD+ oxidoreductase (rxn02106_c0), EC 1.2.1.3, 1.1.1.70
   H2O + NAD + 2-Propyn-1-al <=> 2 H+ + NADH + Propynoate  (cytosol)
   Genes: HFBJIN_10130
   KEGG R02940; MetaNetX MNXR107839

11. D-Glucuronolactone:NAD+ oxidoreductase (rxn02122_c0), EC 1.2.1.3, 1.1.1.70
   2 H2O + NAD + Glucurone => 3 H+ + NADH + D-Glucarate  (cytosol)
   Genes: HFBJIN_10130
   KEGG R02957; MetaNetX MNXR95753

12. 4-Trimethylammoniobutanal:NAD+ 1-oxidoreductase (rxn02350_c0), EC 1.2.1.3, 1.1.1.70
   H2O + NAD + 4-Trimethylammoniobutanal <=> 2 H+ + NADH + gamma-butyrobetaine  (cytosol)
   Genes: HFBJIN_10130
   KEGG R03283; MetaNetX MNXR108074

13. 3,4-Dihydroxyphenylacetaldehyde:NAD+ oxidoreductase (rxn02364_c0), EC 1.2.1.3, 1.1.1.70
   H2O + NAD + Protocatechuatealdehyde <=> 2 H+ + NADH + Homoprotocatechuate  (cytosol)
   Genes: HFBJIN_10130
   KEGG R03300; MetaNetX MNXR94831

14. (S)-Methylmalonate semialdehyde:NAD+ oxidoreductase (rxn02729_c0), EC 1.2.1.3, 1.1.1.70
   H2O + NAD + 3-Oxo-2-methylpropanoate <=> 2 H+ + NADH + Methylmalonate  (cytosol)
   Genes: HFBJIN_10130

15. Imidazole acetaldehyde:NAD+ oxidoreductase (rxn02853_c0), EC 1.2.1.3, 1.1.1.70
   H2O + NAD + Imidazole acetaldehyde <=> 2 H+ + NADH + 4-Imidazoleacetate  (cytosol)
   Genes: HFBJIN_10130
   KEGG R04065; MetaNetX MNXR95745

16. 3alpha,7alpha-Dihydroxy-5beta-cholestan-26-al:NAD+ oxidoreductase (rxn03106_c0), EC 1.2.1.3, 1.1.1.70
   H2O + NAD + 3alpha,7alpha-Dihydroxy-5beta-cholestan-26-al <=> 2 H+ + NADH + 3alpha,7alpha-Dihydroxy-5beta-cholestanate  (cytosol)
   Genes: HFBJIN_10130
   KEGG R04506; MetaNetX MNXR108934

17. 3,4-Dihydroxymandelaldehyde:NAD+ oxidoreductase (rxn03335_c0), EC 1.2.1.3, 1.1.1.70
   H2O + NAD + 3,4-Dihydroxymandelaldehyde <=> 2 H+ + NADH + Dihydroxymandelic acid  (cytosol)
   Genes: HFBJIN_10130
   KEGG R04882; MetaNetX MNXR109188

18. 3-Methoxy-4-hydroxyphenylglycolaldehyde:NAD+ oxidoreductase (rxn03343_c0), EC 1.2.1.3, 1.1.1.70
   H2O + NAD + 3-Methoxy-4-hydroxyphenylglycolaldehyde <=> 2 H+ + NADH + Vanillylmandelic acid  (cytosol)
   Genes: HFBJIN_10130
   KEGG R04891; MetaNetX MNXR109196

19. 5-Hydroxyindoleacetaldehyde:NAD+ oxidoreductase (rxn03354_c0), EC 1.2.1.3, 1.1.1.70
   H2O + NAD + 5-Hydroxyindoleacetaldehyde <=> 2 H+ + NADH + 5-Hydroxyindoleacetate  (cytosol)
   Genes: HFBJIN_10130
   KEGG R04903; MetaNetX MNXR109205

20. N4-Acetylaminobutanal:NAD+ oxidoreductase (rxn03423_c0), EC 1.2.1.3, 1.1.1.70
   H2O + NAD + N4-Acetylaminobutanal <=> 2 H+ + NADH + 4-Acetamidobutanoate  (cytosol)
   Genes: HFBJIN_10130
   KEGG R05050; MetaNetX MNXR101805

21. Chloroacetaldehyde:NAD+ oxidoreductase (rxn03598_c0), EC 1.2.1.3, 1.1.1.70
   H2O + NAD + 2-Chloroethanal <=> 2 H+ + NADH + Chloroacetic acid  (cytosol)
   Genes: HFBJIN_10130
   KEGG R05286; MetaNetX MNXR109457

22. Aldehyde:NAD+ oxidoreductase (rxn04234_c0), EC 1.2.1.3, 1.1.1.70
   H2O + NAD + Perillaldehyde <=> 2 H+ + NADH + Perillic acid  (cytosol)
   Genes: HFBJIN_10130
   KEGG R06366; MetaNetX MNXR110183

23. FACOAL140(ISO) (rxn05247_c0), EC 6.2.1.3
   ATP + CoA + fa1 => PPi + AMP + fa1coa  (cytosol)

24. FACOAL150(anteiso) (rxn05248_c0), EC 6.2.1.3
   ATP + CoA + fa4 => PPi + AMP + fa4coa  (cytosol)

25. FACOAL150(ISO) (rxn05249_c0), EC 6.2.1.3
   ATP + CoA + fa3 => PPi + AMP + fa3coa  (cytosol)

26. FACOAL160(ISO) (rxn05250_c0), EC 6.2.1.3
   ATP + CoA + fa6 => PPi + AMP + fa6coa  (cytosol)

27. FACOAL170(anteiso) (rxn05251_c0), EC 6.2.1.3
   ATP + CoA + fa12 => PPi + AMP + fa12coa  (cytosol)

28. FACOAL170(ISO) (rxn05252_c0), EC 6.2.1.3
   ATP + CoA + fa11 => PPi + AMP + fa11coa  (cytosol)

29. acyl-coenzyme A ligase (rxn05736_c0), EC 6.2.1.3
   ATP + CoA + Myristic acid => PPi + H+ + AMP + Myristoyl-CoA  (cytosol)

30. fatty-acid-CoA ligase (decanoate transport via vectoral Co-A coupling) (rxn08448_c0), EC 6.2.1.3
   ATP [cytosol] + CoA [cytosol] + H+ [extracellular space] + Decanoate [extracellular space] => PPi [cytosol] + 2 H+ [cytosol] + AMP [cytosol] + Decanoyl-CoA [cytosol]

31. fatty-acid-CoA ligase (dodecanoate transport via vectoral Co-A coupling) (rxn08449_c0), EC 6.2.1.3
   ATP [cytosol] + CoA [cytosol] + H+ [extracellular space] + ddca [extracellular space] => PPi [cytosol] + 2 H+ [cytosol] + AMP [cytosol] + Lauroyl-CoA [cytosol]

32. fatty-acid-CoA ligase (tetradecanoate transport via vectoral Co-A coupling) (rxn08450_c0), EC 6.2.1.3
   ATP [cytosol] + CoA [cytosol] + H+ [extracellular space] + Myristic acid [extracellular space] => PPi [cytosol] + 2 H+ [cytosol] + AMP [cytosol] + Myristoyl-CoA [cytosol]

33. fatty-acid-CoA ligase (tetradecenoate transport via vectoral Co-A coupling) (rxn08451_c0), EC 6.2.1.3
   ATP [cytosol] + CoA [cytosol] + H+ [extracellular space] + tetradecenoate [extracellular space] => PPi [cytosol] + H+ [cytosol] + AMP [cytosol] + Tetradecenoyl-CoA [cytosol]

34. fatty-acid-CoA ligase (hexadecanoate transport via vectoral Co-A coupling) (rxn08452_c0), EC 6.2.1.3
   ATP [cytosol] + CoA [cytosol] + H+ [extracellular space] + Palmitate [extracellular space] => PPi [cytosol] + 2 H+ [cytosol] + AMP [cytosol] + Palmitoyl-CoA [cytosol]

35. fatty-acid-CoA ligase (hexadecenoate transport via vectoral Co-A coupling) (rxn08453_c0), EC 6.2.1.3
   ATP [cytosol] + CoA [cytosol] + H+ [extracellular space] + hexadecenoate [extracellular space] => PPi [cytosol] + H+ [cytosol] + AMP [cytosol] + Hexadecenoyl-CoA [cytosol]

36. fatty-acid-CoA ligase (octadecanoate transport via vectoral Co-A coupling) (rxn08454_c0), EC 6.2.1.3
   ATP [cytosol] + CoA [cytosol] + H+ [extracellular space] + ocdca [extracellular space] => PPi [cytosol] + 2 H+ [cytosol] + AMP [cytosol] + strcoa [cytosol]

37. fatty-acid-CoA ligase (octadecenoate transport via vectoral Co-A coupling) (rxn08455_c0), EC 6.2.1.3
   ATP [cytosol] + CoA [cytosol] + H+ [extracellular space] + octadecenoate [extracellular space] => PPi [cytosol] + H+ [cytosol] + AMP [cytosol] + Octadecenoyl-CoA [cytosol]

38. fatty-acid-CoA ligase (hexanoate transport via vectoral Co-A coupling) (rxn08456_c0), EC 6.2.1.3
   ATP [cytosol] + CoA [cytosol] + H+ [extracellular space] + Hexanoate [extracellular space] => PPi [cytosol] + 2 H+ [cytosol] + AMP [cytosol] + Hexanoyl-CoA [cytosol]

39. fatty-acid-CoA ligase (octanoate transport via vectoral Co-A coupling) (rxn08457_c0), EC 6.2.1.3
   ATP [cytosol] + CoA [cytosol] + H+ [extracellular space] + octanoate [extracellular space] => PPi [cytosol] + 2 H+ [cytosol] + AMP [cytosol] + Octanoyl-CoA [cytosol]

40. fatty-acid--CoA ligase (octadecynoate) (rxn09447_c0), EC 6.2.1.3
   ATP + CoA + octadecynoate => PPi + AMP + Octadecynoyl-CoA  (cytosol)

41. acyl-coenzyme A ligase (rxn09449_c0), EC 6.2.1.3
   ATP + CoA + ocdca => PPi + H+ + AMP + strcoa  (cytosol)
   MetaNetX MNXR99164

42. acyl-coenzyme A ligase (rxn09452_c0), EC 6.2.1.3
   ATP + CoA + ddca => PPi + H+ + AMP + Lauroyl-CoA  (cytosol)
   MetaNetX MNXR120051

43. fatty-acid--CoA ligase (decanoate), peroxisomal (rxn09453_c0), EC 6.2.1.3
   ATP + CoA + Decanoate => PPi + H+ + AMP + Decanoyl-CoA  (cytosol)
   MetaNetX MNXR118203

44. 1-octanal dehydrogenase (NAD+) (rxn09975_c0), EC 1.2.1.3, 1.1.1.70
   H2O + NAD + octanal <=> 2 H+ + NADH + octanoate  (cytosol)
   Genes: HFBJIN_10130
   MetaNetX MNXR95760

45. octanoyl-CoA ligase (rxn09444_c0), EC 6.2.1.3
   ATP + CoA + octanoate => PPi + H+ + AMP + Octanoyl-CoA  (cytosol)
   MetaNetX MNXR99205

46. fatty-acid--CoA ligase (Iso-C16:1) (rxn10019_c0), EC 6.2.1.3
   ATP + CoA + Fatty acid (Iso-C16:1) <=> PPi + H+ + AMP + Iso-C16:1 CoA  (cytosol)

47. fatty-acid--CoA ligase (anteiso-C17:1) (rxn10020_c0), EC 6.2.1.3
   ATP + CoA + Fatty acid (Anteiso-C17:1) <=> PPi + H+ + AMP + Anteiso-C17:1 CoA  (cytosol)

48. fatty-acid--CoA ligase (Iso-C17:1) (rxn10021_c0), EC 6.2.1.3
   ATP + CoA + Fatty acid (Iso-C17:1) <=> PPi + H+ + AMP + Iso-C17:1 CoA  (cytosol)

49. fatty-acid--CoA ligase (Iso-C14:0) (rxn10404_c0), EC 6.2.1.3
   ATP + CoA + fa1 => PPi + AMP + Iso-C14:0 CoA  (cytosol)

50. fatty-acid--CoA ligase (anteiso-C15:0) (rxn10405_c0), EC 6.2.1.3
   ATP + CoA + fa4 => PPi + AMP + Anteiso-C15:0 CoA  (cytosol)

51. fatty-acid--CoA ligase (Iso-C15:0) (rxn10406_c0), EC 6.2.1.3
   ATP + CoA + fa3 => PPi + AMP + Iso-C15:0 CoA  (cytosol)

52. fatty-acid--CoA ligase (Iso-C16:0) (rxn10407_c0), EC 6.2.1.3
   ATP + CoA + fa6 => PPi + AMP + Iso-C16:0 CoA  (cytosol)

53. fatty-acid--CoA ligase (Iso-C17:0) (rxn10409_c0), EC 6.2.1.3
   ATP + CoA + fa11 => PPi + AMP + Iso-C17:0 CoA  (cytosol)

54. acyl coa transferase (c18:1(c9)) (rxn12282_c0), EC 6.2.1.3
   ATP + CoA + Oleate => PPi + H+ + AMP + cis-octadec-9-enoyl-coa  (cytosol)
   MetaNetX MNXR122919

55. aldehyde dehydrogenase, putative / antiquitin, putative (rxn31363_c0), EC 1.2.1.3, 1.1.1.70
   H2O + NADP + Acetaldehyde => 2 H+ + NADPH + Acetate  (cytosol)
   Genes: HFBJIN_10130

56. 3-Butyn-1-al:NAD+ oxidoreductase (rxn33160_c0), EC 1.2.1.3, 1.1.1.70
   H2O + NAD + 3-Butyn-1-al <=> 2 H+ + NADH + 3-Butynoate  (cytosol)
   Genes: HFBJIN_10130

57. ALDEHYDE DEHYDROGENASE (rxn38862_c0), EC 1.2.1.3, 1.1.1.70
   H2O + NAD + 2-Oxopropanal => 2 H+ + Pyruvate + NADH  (cytosol)
   Genes: HFBJIN_10130